SRR22360815_bin.18 (ParkinsonLab/Chicken_microbiome): adenine and adenosine salvage V
Organism: an organism or community that the file does not name
3 reactions and 1 gene.
The model file names no subsystems; reactions are grouped by the subsystem or pathway that their identifiers have in BiGG, VMH, KEGG or MetaCyc, so a group may be only a fragment of its pathway.

1. Deoxyguanosine:orthophosphate ribosyltransferase, EC 2.4.2.2, 2.4.2.4
   Phosphate + Deoxyguanosine <=> deoxyribose-1-phosphate + Guanine  (cytosol)
   Genes: k141_108357_633_1790

2. deoxyuridine:orthophosphate 2-deoxy-D-ribosyltransferase, EC 2.4.2.2, 2.4.2.4
   Phosphate + Deoxyuridine <=> deoxyribose-1-phosphate + Uracil  (cytosol)
   Genes: k141_108357_633_1790

3. Deoxyinosine:orthophosphate ribosyltransferase, EC 2.4.2.2, 2.4.2.4
   Phosphate + Deoxyinosine <=> deoxyribose-1-phosphate + HYXN  (cytosol)
   Genes: k141_108357_633_1790